Pathway: Biosynthesis of secondary metabolites - Klebsiella electrica (part 1 of 3)
KEGG pathway ree01110
Organism: Klebsiella electrica (Prokaryotes > Bacteria > Enterobacteria > Klebsiella)
Derived from the reference map by orthology, which does not show that the pathway is active here.
Class: Pathway map

Heme biosynthesis, plants and bacteria, glutamate => heme (module M00121, complete in this genome):
1. L-Glutamate <=> L-Glutamyl-tRNA(Glu). tRNA(Glu) + L-Glutamate + ATP <=> L-Glutamyl-tRNA(Glu) + Diphosphate + AMP (R05578, EC 6.1.1.17). Catalysed by glutamyl-tRNA synthetase: gltX (electrica_01370).
2. L-Glutamyl-tRNA(Glu) <=> (S)-4-Amino-5-oxopentanoate. L-Glutamyl-tRNA(Glu) + NADPH + H+ <=> (S)-4-Amino-5-oxopentanoate + tRNA(Glu) + NADP+ (R04109, EC 1.2.1.70). Catalysed by glutamyl-tRNA reductase: hemA (electrica_02031).
3. (S)-4-Amino-5-oxopentanoate <=> 5-Aminolevulinate. 5-Aminolevulinate <=> (S)-4-Amino-5-oxopentanoate (R02272, EC 5.4.3.8). Catalysed by glutamate-1-semialdehyde 2,1-aminomutase: hemL (electrica_04178).
4. 5-Aminolevulinate <=> Porphobilinogen. 2 5-Aminolevulinate <=> Porphobilinogen + 2 H2O (R00036, EC 4.2.1.24). Catalysed by porphobilinogen synthase: hemB (electrica_04019).
5. Porphobilinogen <=> Hydroxymethylbilane. 4 Porphobilinogen + H2O <=> Hydroxymethylbilane + 4 Ammonia (R00084, EC 2.5.1.61). Catalysed by hydroxymethylbilane synthase: hemC (electrica_04884).
6. Hydroxymethylbilane <=> Uroporphyrinogen III. Hydroxymethylbilane <=> Uroporphyrinogen III + H2O (R03165, EC 4.2.1.75). Catalysed by uroporphyrinogen-III synthase: hemD (electrica_04885).
7. Uroporphyrinogen III <=> Coproporphyrinogen III. Uroporphyrinogen III <=> Coproporphyrinogen III + 4 CO2 (R03197, EC 4.1.1.37). Catalysed by uroporphyrinogen decarboxylase: hemE (electrica_04807).
8. Coproporphyrinogen III <=> Protoporphyrinogen IX. Coproporphyrinogen III + Oxygen <=> Protoporphyrinogen IX + 2 CO2 + 2 H2O (R03220, EC 1.3.3.3). Catalysed by coproporphyrinogen III oxidase: hemF (electrica_01340). Alternatively: Coproporphyrinogen III + 2 S-Adenosyl-L-methionine <=> Protoporphyrinogen IX + 2 CO2 + 2 L-Methionine + 2 5'-Deoxyadenosine (R06895, EC 1.3.98.3). Catalysed by oxygen-independent coproporphyrinogen III oxidase: hemN_3 (electrica_05003).
9. Protoporphyrinogen IX <=> Protoporphyrin. Protoporphyrinogen IX + 3 Quinone <=> Protoporphyrin + 3 Hydroquinone (R09489, EC 1.3.5.3). Catalysed by menaquinone-dependent protoporphyrinogen oxidase: hemG (electrica_04845).
10. Protoporphyrin <=> Heme. Protoporphyrin + Fe2+ <=> Heme + 2 H+ (R00310, EC 4.98.1.1). Catalysed by protoporphyrin/coproporphyrin ferrochelatase: hemH (electrica_03859).

Valine/isoleucine biosynthesis, pyruvate => valine / 2-oxobutanoate => isoleucine (module M00019, complete in this genome):
1. Pyruvate <=> (S)-2-Acetolactate. (S)-2-Acetolactate + CO2 <=> 2 Pyruvate (R00226, EC 2.2.1.6). Catalysed by acetolactate synthase I/II/III large subunit: ilvB (electrica_00026), budB (electrica_02168), ilvI (electrica_04255), ilvG (electrica_04917); acetolactate synthase I/III small subunit: ilvN (electrica_00027), ilvH (electrica_04254); acetolactate synthase II small subunit: ilvM (electrica_04916).
2. (S)-2-Acetolactate <=> 3-Hydroxy-3-methyl-2-oxobutanoic acid (R05071, EC 1.1.1.86). Catalysed by ketol-acid reductoisomerase: ilvC (electrica_04911).
3. 3-Hydroxy-3-methyl-2-oxobutanoic acid <=> (R)-2,3-Dihydroxy-3-methylbutanoate. (R)-2,3-Dihydroxy-3-methylbutanoate + NADP+ <=> 3-Hydroxy-3-methyl-2-oxobutanoic acid + NADPH + H+ (R04440, EC 1.1.1.86). Catalysed by ketol-acid reductoisomerase: ilvC.
* Alternative to steps 2-3: (S)-2-Acetolactate => (R)-2,3-Dihydroxy-3-methylbutanoate. (R)-2,3-Dihydroxy-3-methylbutanoate + NADP+ <=> (S)-2-Acetolactate + NADPH + H+ (R04439, EC 1.1.1.86). Catalysed by ketol-acid reductoisomerase: ilvC.
4. (R)-2,3-Dihydroxy-3-methylbutanoate <=> 3-Methyl-2-oxobutanoic acid. (R)-2,3-Dihydroxy-3-methylbutanoate <=> 3-Methyl-2-oxobutanoic acid + H2O (R04441, EC 4.2.1.9). Catalysed by dihydroxy-acid dehydratase: ilvD_1 (electrica_00308), ilvD_4 (electrica_04914).
5. 3-Methyl-2-oxobutanoic acid <=> L-Valine. L-Valine + 2-Oxoglutarate <=> 3-Methyl-2-oxobutanoic acid + L-Glutamate (R01214, EC 2.6.1.42). Catalysed by branched-chain amino acid aminotransferase: ilvE (electrica_04915).
6. New starting compound: 2-Oxobutanoate <=> (S)-2-Aceto-2-hydroxybutanoate. Pyruvate + 2-Oxobutanoate <=> (S)-2-Aceto-2-hydroxybutanoate + CO2 (R08648, EC 2.2.1.6). Catalysed by acetolactate synthase I/II/III large subunit: ilvB, budB, ilvI, ilvG; acetolactate synthase I/III small subunit: ilvN, ilvH; acetolactate synthase II small subunit: ilvM.
7. (S)-2-Aceto-2-hydroxybutanoate <=> (R)-3-Hydroxy-3-methyl-2-oxopentanoate (R05069, EC 1.1.1.86). Catalysed by ketol-acid reductoisomerase: ilvC.
8. (R)-3-Hydroxy-3-methyl-2-oxopentanoate <=> (R)-2,3-Dihydroxy-3-methylpentanoate. (R)-2,3-Dihydroxy-3-methylpentanoate + NADP+ <=> (R)-3-Hydroxy-3-methyl-2-oxopentanoate + NADPH + H+ (R05068, EC 1.1.1.86). Catalysed by ketol-acid reductoisomerase: ilvC.
9. (R)-2,3-Dihydroxy-3-methylpentanoate <=> (S)-3-Methyl-2-oxopentanoic acid. (R)-2,3-Dihydroxy-3-methylpentanoate <=> (S)-3-Methyl-2-oxopentanoic acid + H2O (R05070, EC 4.2.1.9). Catalysed by dihydroxy-acid dehydratase: ilvD_1, ilvD_4.
10. (S)-3-Methyl-2-oxopentanoic acid <=> L-Isoleucine. L-Isoleucine + 2-Oxoglutarate <=> (S)-3-Methyl-2-oxopentanoic acid + L-Glutamate (R02199, EC 2.6.1.42). Catalysed by branched-chain amino acid aminotransferase: ilvE.

Histidine biosynthesis, PRPP => histidine (module M00026, complete in this genome):
1. 5-Phospho-alpha-D-ribose 1-diphosphate <=> 1-(5-Phospho-D-ribosyl)-ATP. 1-(5-Phospho-D-ribosyl)-ATP + Diphosphate <=> ATP + 5-Phospho-alpha-D-ribose 1-diphosphate (R01071, EC 2.4.2.17). Catalysed by ATP phosphoribosyltransferase: hisG (electrica_01707).
2. 1-(5-Phospho-D-ribosyl)-ATP <=> Phosphoribosyl-AMP. 1-(5-Phospho-D-ribosyl)-ATP + H2O <=> Phosphoribosyl-AMP + Diphosphate (R04035, EC 3.6.1.31). Catalysed by phosphoribosyl-AMP cyclohydrolase / phosphoribosyl-ATP pyrophosphohydrolase: hisE (electrica_01700).
3. Phosphoribosyl-AMP <=> 5-(5-Phospho-D-ribosylaminoformimino)-1-(5-phosphoribosyl)-imidazole-4-carboxamide. Phosphoribosyl-AMP + H2O <=> 5-(5-Phospho-D-ribosylaminoformimino)-1-(5-phosphoribosyl)-imidazole-4-carboxamide (R04037, EC 3.5.4.19). Catalysed by phosphoribosyl-AMP cyclohydrolase / phosphoribosyl-ATP pyrophosphohydrolase: hisE.
4. 5-(5-Phospho-D-ribosylaminoformimino)-1-(5-phosphoribosyl)-imidazole-4-carboxamide <=> N-(5'-Phospho-D-1'-ribulosylformimino)-5-amino-1-(5''-phospho-D-ribosyl)-4-imidazolecarboxamide (R04640, EC 5.3.1.16). Catalysed by phosphoribosylformimino-5-aminoimidazole carboxamide ribotide isomerase: hisA (electrica_01702).
5. N-(5'-Phospho-D-1'-ribulosylformimino)-5-amino-1-(5''-phospho-D-ribosyl)-4-imidazolecarboxamide <=> D-erythro-1-(Imidazol-4-yl)glycerol 3-phosphate. N-(5'-Phospho-D-1'-ribulosylformimino)-5-amino-1-(5''-phospho-D-ribosyl)-4-imidazolecarboxamide + L-Glutamine <=> D-erythro-1-(Imidazol-4-yl)glycerol 3-phosphate + 1-(5'-Phosphoribosyl)-5-amino-4-imidazolecarboxamide + L-Glutamate (R04558, EC 4.3.2.10). Catalysed by imidazole glycerol-phosphate synthase subunit HisF: hisF (electrica_01701); imidazole glycerol-phosphate synthase subunit HisH: hisH (electrica_01703).
6. D-erythro-1-(Imidazol-4-yl)glycerol 3-phosphate <=> 3-(Imidazol-4-yl)-2-oxopropyl phosphate. D-erythro-1-(Imidazol-4-yl)glycerol 3-phosphate <=> 3-(Imidazol-4-yl)-2-oxopropyl phosphate + H2O (R03457, EC 4.2.1.19). Catalysed by imidazoleglycerol-phosphate dehydratase / histidinol-phosphatase: hisB (electrica_01704).
7. 3-(Imidazol-4-yl)-2-oxopropyl phosphate <=> L-Histidinol phosphate. L-Histidinol phosphate + 2-Oxoglutarate <=> 3-(Imidazol-4-yl)-2-oxopropyl phosphate + L-Glutamate (R03243, EC 2.6.1.9). Catalysed by histidinol-phosphate aminotransferase: hisC (electrica_01705).
8. L-Histidinol phosphate <=> L-Histidinol. L-Histidinol phosphate + H2O <=> L-Histidinol + Orthophosphate (R03013, EC 3.1.3.15). Catalysed by imidazoleglycerol-phosphate dehydratase / histidinol-phosphatase: hisB.
9. L-Histidinol <=> L-Histidinal. L-Histidinol + NAD+ <=> L-Histidinal + NADH + H+ (R03012, EC 1.1.1.23). Catalysed by histidinol dehydrogenase: hisD (electrica_01706).
10. L-Histidinal <=> L-Histidine. L-Histidinal + H2O + NAD+ <=> L-Histidine + NADH + H+ (R01163, EC 1.1.1.23). Catalysed by histidinol dehydrogenase: hisD.

Riboflavin biosynthesis, plants and bacteria, GTP => riboflavin/FMN/FAD (module M00125, complete in this genome):
1. GTP <=> 2,5-Diamino-6-(5-phospho-D-ribosylamino)pyrimidin-4(3H)-one. GTP + 4 H2O <=> Formate + 2,5-Diamino-6-(5-phospho-D-ribosylamino)pyrimidin-4(3H)-one + 2 Orthophosphate (R00425, EC 3.5.4.25). Catalysed by GTP cyclohydrolase II: ribA (electrica_02937).
2. 2,5-Diamino-6-(5-phospho-D-ribosylamino)pyrimidin-4(3H)-one <=> 5-Amino-6-(5'-phosphoribosylamino)uracil. 2,5-Diamino-6-(5-phospho-D-ribosylamino)pyrimidin-4(3H)-one + H2O <=> 5-Amino-6-(5'-phosphoribosylamino)uracil + Ammonia (R03459, EC 3.5.4.26). Catalysed by diaminohydroxyphosphoribosylaminopyrimidine deaminase / 5-amino-6-(5-phosphoribosylamino)uracil reductase: ribD (electrica_03954).
3. 5-Amino-6-(5'-phosphoribosylamino)uracil <=> 5-Amino-6-(5'-phospho-D-ribitylamino)uracil. 5-Amino-6-(5'-phospho-D-ribitylamino)uracil + NADP+ <=> 5-Amino-6-(5'-phosphoribosylamino)uracil + NADPH + H+ (R03458, EC 1.1.1.193). Catalysed by diaminohydroxyphosphoribosylaminopyrimidine deaminase / 5-amino-6-(5-phosphoribosylamino)uracil reductase: ribD.
4. 5-Amino-6-(5'-phospho-D-ribitylamino)uracil <=> 5-Amino-6-(1-D-ribitylamino)uracil. 5-Amino-6-(5'-phospho-D-ribitylamino)uracil + H2O <=> 5-Amino-6-(1-D-ribitylamino)uracil + Orthophosphate (R07280, EC 3.1.3.104). Catalysed by FMN hydrolase / 5-amino-6-(5-phospho-D-ribitylamino)uracil phosphatase: ybjI (electrica_03449); FMN hydrolase / 5-amino-6-(5-phospho-D-ribitylamino)uracil phosphatase: yigB (electrica_04878).
5. New starting compound: D-Ribulose 5-phosphate <=> L-3,4-Dihydroxybutan-2-one 4-phosphate. D-Ribulose 5-phosphate <=> L-3,4-Dihydroxybutan-2-one 4-phosphate + Formate (R07281, EC 4.1.99.12). Catalysed by 3,4-dihydroxy 2-butanone 4-phosphate synthase: ribB (electrica_00633).
6. 5-Amino-6-(1-D-ribitylamino)uracil + L-3,4-Dihydroxybutan-2-one 4-phosphate <=> 6,7-Dimethyl-8-(D-ribityl)lumazine. 5-Amino-6-(1-D-ribitylamino)uracil + L-3,4-Dihydroxybutan-2-one 4-phosphate <=> 6,7-Dimethyl-8-(D-ribityl)lumazine + 2 H2O + Orthophosphate (R04457, EC 2.5.1.78). Catalysed by 6,7-dimethyl-8-ribityllumazine synthase: ribH2 (electrica_01976), ribE (electrica_03953).
7. 6,7-Dimethyl-8-(D-ribityl)lumazine <=> Riboflavin. 2 6,7-Dimethyl-8-(D-ribityl)lumazine <=> Riboflavin + 5-Amino-6-(1-D-ribitylamino)uracil (R00066, EC 2.5.1.9). Catalysed by riboflavin synthase: ribC_1 (electrica_02242), ribC_2 (electrica_03290).
8. Riboflavin <=> FMN. ATP + Riboflavin <=> ADP + FMN (R00549, EC 2.7.1.26). Catalysed by riboflavin kinase / FMN adenylyltransferase: ribF (electrica_04306).
9. FMN <=> FAD. ATP + FMN <=> Diphosphate + FAD (R00161, EC 2.7.7.2). Catalysed by riboflavin kinase / FMN adenylyltransferase: ribF.

Menaquinone biosynthesis, chorismate (+ polyprenyl-PP) => menaquinol (module M00116, complete in this genome):
1. Chorismate <=> Isochorismate (R01717, EC 5.4.4.2). Catalysed by isochorismate synthase: entC (electrica_03707); menaquinone-specific isochorismate synthase: menF (electrica_01484).
2. Isochorismate <=> 2-Succinyl-5-enolpyruvyl-6-hydroxy-3-cyclohexene-1-carboxylate. Isochorismate + 2-Oxoglutarate <=> 2-Succinyl-5-enolpyruvyl-6-hydroxy-3-cyclohexene-1-carboxylate + CO2 (R08165, EC 2.2.1.9). Catalysed by 2-succinyl-5-enolpyruvyl-6-hydroxy-3-cyclohexene-1-carboxylate synthase: menD (electrica_01485).
3. 2-Succinyl-5-enolpyruvyl-6-hydroxy-3-cyclohexene-1-carboxylate <=> (1R,6R)-6-Hydroxy-2-succinylcyclohexa-2,4-diene-1-carboxylate. 2-Succinyl-5-enolpyruvyl-6-hydroxy-3-cyclohexene-1-carboxylate <=> (1R,6R)-6-Hydroxy-2-succinylcyclohexa-2,4-diene-1-carboxylate + Pyruvate (R08166, EC 4.2.99.20). Catalysed by 2-succinyl-6-hydroxy-2,4-cyclohexadiene-1-carboxylate synthase: menH (electrica_01486).
4. (1R,6R)-6-Hydroxy-2-succinylcyclohexa-2,4-diene-1-carboxylate <=> 2-Succinylbenzoate. 2-Succinylbenzoate + H2O <=> (1R,6R)-6-Hydroxy-2-succinylcyclohexa-2,4-diene-1-carboxylate (R04031, EC 4.2.1.113). Catalysed by o-succinylbenzoate synthase: menC (electrica_01488).
5. 2-Succinylbenzoate <=> 2-Succinylbenzoyl-CoA. ATP + 2-Succinylbenzoate + CoA <=> AMP + Diphosphate + 2-Succinylbenzoyl-CoA (R04030, EC 6.2.1.26). Catalysed by o-succinylbenzoate---CoA ligase: menE (electrica_01489).
6. 2-Succinylbenzoyl-CoA <=> 1,4-Dihydroxy-2-naphthoyl-CoA. 2-Succinylbenzoyl-CoA <=> 1,4-Dihydroxy-2-naphthoyl-CoA + H2O (R07263, EC 4.1.3.36). Catalysed by naphthoate synthase: menB (electrica_01487).
7. 1,4-Dihydroxy-2-naphthoyl-CoA <=> 1,4-Dihydroxy-2-naphthoate. 1,4-Dihydroxy-2-naphthoyl-CoA + H2O <=> 1,4-Dihydroxy-2-naphthoate + CoA (R07262, EC 3.1.2.28). Catalysed by 1,4-dihydroxy-2-naphthoyl-CoA hydrolase: ydiI (electrica_02111).
8. 1,4-Dihydroxy-2-naphthoate + all-trans-Polyprenyl diphosphate <=> Demethylmenaquinol. all-trans-Polyprenyl diphosphate + 1,4-Dihydroxy-2-naphthoate <=> Demethylmenaquinol + Diphosphate + CO2 (R10757, EC 2.5.1.74). Catalysed by 1,4-dihydroxy-2-naphthoate polyprenyltransferase: menA (electrica_04958).
9. Demethylmenaquinol <=> Menaquinol. Demethylmenaquinol + S-Adenosyl-L-methionine <=> Menaquinol + S-Adenosyl-L-homocysteine (R09736, EC 2.1.1.163). Catalysed by demethylmenaquinone methyltransferase / 2-methoxy-6-polyprenyl-1,4-benzoquinol methylase: ubiE (electrica_04860).

Ubiquinone biosynthesis, prokaryotes, chorismate (+ polyprenyl-PP) => ubiquinol (module M00117, complete in this genome):
1. Chorismate <=> 4-Hydroxybenzoate. 4-Hydroxybenzoate + Pyruvate <=> Chorismate (R01302, EC 4.1.3.40). Catalysed by chorismate lyase: ubiC (electrica_04762).
2. 4-Hydroxybenzoate + all-trans-Polyprenyl diphosphate <=> 4-Hydroxy-3-polyprenylbenzoate. all-trans-Polyprenyl diphosphate + 4-Hydroxybenzoate <=> 4-Hydroxy-3-polyprenylbenzoate + Diphosphate (R05000, EC 2.5.1.39). Catalysed by 4-hydroxybenzoate polyprenyltransferase: ubiA (electrica_04761).
3. 4-Hydroxy-3-polyprenylbenzoate <=> 2-Polyprenylphenol. 2-Polyprenylphenol + CO2 <=> 4-Hydroxy-3-polyprenylbenzoate (R04985, EC 4.1.1.98). Catalysed by 4-hydroxy-3-polyprenylbenzoate decarboxylase: ubiD (electrica_04852); flavin prenyltransferase: pad1_1 (electrica_00960), pad1_2 (electrica_01439).
4. 2-Polyprenylphenol <=> 2-Polyprenyl-6-hydroxyphenol. 2-Polyprenylphenol + NADPH + H+ + Oxygen <=> 2-Polyprenyl-6-hydroxyphenol + NADP+ + H2O (R08768, EC 1.14.13.240). Catalysed by 2-polyprenylphenol 6-hydroxylase: ubiF_1 (electrica_00773).
5. 2-Polyprenyl-6-hydroxyphenol <=> 2-Polyprenyl-6-methoxyphenol. 2-Polyprenyl-6-hydroxyphenol + S-Adenosyl-L-methionine <=> 2-Polyprenyl-6-methoxyphenol + S-Adenosyl-L-homocysteine (R08769, EC 2.1.1.222). Catalysed by 2-polyprenyl-6-hydroxyphenyl methylase / 3-demethylubiquinone-9 3-methyltransferase: ubiG_1 (electrica_01501).
6. 2-Polyprenyl-6-methoxyphenol <=> 2-Methoxy-6-all-trans-polyprenyl-1,4-benzoquinol. 2-Polyprenyl-6-methoxyphenol + Oxygen <=> 2-Methoxy-6-all-trans-polyprenyl-1,4-benzoquinol + H2O (R12658, EC 1.14.13.-). Catalysed by 2-octaprenyl-6-methoxyphenol hydroxylase: ubiH (electrica_00772).
7. 2-Methoxy-6-all-trans-polyprenyl-1,4-benzoquinol <=> 5-Methoxy-2-methyl-3-(all-trans-polyprenyl)benzene-1,4-diol. S-Adenosyl-L-methionine + 2-Methoxy-6-all-trans-polyprenyl-1,4-benzoquinol <=> S-Adenosyl-L-homocysteine + 5-Methoxy-2-methyl-3-(all-trans-polyprenyl)benzene-1,4-diol (R09737, EC 2.1.1.201). Catalysed by demethylmenaquinone methyltransferase / 2-methoxy-6-polyprenyl-1,4-benzoquinol methylase: ubiE.
8. 5-Methoxy-2-methyl-3-(all-trans-polyprenyl)benzene-1,4-diol <=> 3-Demethylubiquinol. 5-Methoxy-2-methyl-3-(all-trans-polyprenyl)benzene-1,4-diol + Reduced acceptor + Oxygen <=> 3-Demethylubiquinol + Acceptor + H2O (R12067, EC 1.14.99.60). Catalysed by 3-demethoxyubiquinol 3-hydroxylase: ubiF_2 (electrica_03644).
9. 3-Demethylubiquinol <=> Ubiquinol. S-Adenosyl-L-methionine + 3-Demethylubiquinol <=> S-Adenosyl-L-homocysteine + Ubiquinol (R12657, EC 2.1.1.64). Catalysed by 2-polyprenyl-6-hydroxyphenyl methylase / 3-demethylubiquinone-9 3-methyltransferase: ubiG_1.

C5 isoprenoid biosynthesis, non-mevalonate pathway (module M00096, complete in this genome):
1. D-Glyceraldehyde 3-phosphate + Pyruvate <=> 1-Deoxy-D-xylulose 5-phosphate. Pyruvate + D-Glyceraldehyde 3-phosphate <=> 1-Deoxy-D-xylulose 5-phosphate + CO2 (R05636, EC 2.2.1.7). Catalysed by 1-deoxy-D-xylulose-5-phosphate synthase: dxs_3 (electrica_03948).
2. 1-Deoxy-D-xylulose 5-phosphate <=> 2-C-Methyl-D-erythritol 4-phosphate. 2-C-Methyl-D-erythritol 4-phosphate + NADP+ <=> 1-Deoxy-D-xylulose 5-phosphate + NADPH + H+ (R05688, EC 1.1.1.267). Catalysed by 1-deoxy-D-xylulose-5-phosphate reductoisomerase: dxr (electrica_04160).
3. 2-C-Methyl-D-erythritol 4-phosphate <=> 4-(Cytidine 5'-diphospho)-2-C-methyl-D-erythritol. 2-C-Methyl-D-erythritol 4-phosphate + CTP <=> 4-(Cytidine 5'-diphospho)-2-C-methyl-D-erythritol + Diphosphate (R05633, EC 2.7.7.60). Catalysed by 2-C-methyl-D-erythritol 4-phosphate cytidylyltransferase: ispD (electrica_00950).
4. 4-(Cytidine 5'-diphospho)-2-C-methyl-D-erythritol <=> 2-Phospho-4-(cytidine 5'-diphospho)-2-C-methyl-D-erythritol. 4-(Cytidine 5'-diphospho)-2-C-methyl-D-erythritol + ATP <=> 2-Phospho-4-(cytidine 5'-diphospho)-2-C-methyl-D-erythritol + ADP (R05634, EC 2.7.1.148). Catalysed by 4-diphosphocytidyl-2-C-methyl-D-erythritol kinase: ispE (electrica_02029).
5. 2-Phospho-4-(cytidine 5'-diphospho)-2-C-methyl-D-erythritol <=> 2-C-Methyl-D-erythritol 2,4-cyclodiphosphate. 2-Phospho-4-(cytidine 5'-diphospho)-2-C-methyl-D-erythritol <=> 2-C-Methyl-D-erythritol 2,4-cyclodiphosphate + CMP (R05637, EC 4.6.1.12). Catalysed by 2-C-methyl-D-erythritol 2,4-cyclodiphosphate synthase: ispF (electrica_00951).
6. 2-C-Methyl-D-erythritol 2,4-cyclodiphosphate <=> 1-Hydroxy-2-methyl-2-butenyl 4-diphosphate. 2-C-Methyl-D-erythritol 2,4-cyclodiphosphate + 2 Reduced ferredoxin <=> 1-Hydroxy-2-methyl-2-butenyl 4-diphosphate + H2O + 2 Oxidized ferredoxin (R08689, EC 1.17.7.1). Catalysed by (E)-4-hydroxy-3-methylbut-2-enyl-diphosphate synthase: ispG (electrica_01265). Alternatively: 1-Hydroxy-2-methyl-2-butenyl 4-diphosphate + H2O + Oxidized flavodoxin <=> 2-C-Methyl-D-erythritol 2,4-cyclodiphosphate + Reduced flavodoxin (R10859, EC 1.17.7.3). Catalysed by (E)-4-hydroxy-3-methylbut-2-enyl-diphosphate synthase: ispG.
7. 1-Hydroxy-2-methyl-2-butenyl 4-diphosphate <=> Isopentenyl diphosphate. 1-Hydroxy-2-methyl-2-butenyl 4-diphosphate + 2 Reduced ferredoxin + 2 H+ <=> Isopentenyl diphosphate + 2 Oxidized ferredoxin + H2O (R05884, EC 1.17.7.4). Catalysed by 4-hydroxy-3-methylbut-2-en-1-yl diphosphate reductase: ispH (electrica_04302).
8. Isopentenyl diphosphate <=> Dimethylallyl diphosphate (R01123, EC 5.3.3.2). Catalysed by isopentenyl-diphosphate Delta-isomerase: idi (electrica_00791).

Siroheme biosynthesis, glutamyl-tRNA => siroheme (module M00846, complete in this genome):
1. L-Glutamyl-tRNA(Glu) <=> (S)-4-Amino-5-oxopentanoate. Reaction R04109 (hemA), as in step 2 of module M00121.
2. (S)-4-Amino-5-oxopentanoate <=> 5-Aminolevulinate. Reaction R02272 (hemL), as in step 3 of module M00121.
3. 5-Aminolevulinate <=> Porphobilinogen. Reaction R00036 (hemB), as in step 4 of module M00121.
4. Porphobilinogen <=> Hydroxymethylbilane. Reaction R00084 (hemC), as in step 5 of module M00121.
5. Hydroxymethylbilane <=> Uroporphyrinogen III. Reaction R03165 (hemD), as in step 6 of module M00121.
6. Uroporphyrinogen III <=> Precorrin 2. 2 S-Adenosyl-L-methionine + Uroporphyrinogen III <=> 2 S-Adenosyl-L-homocysteine + Precorrin 2 (R03194, EC 2.1.1.107). Catalysed by uroporphyrin-III C-methyltransferase / precorrin-2 dehydrogenase / sirohydrochlorin ferrochelatase: cysG_1 (electrica_00349), cysG_2 (electrica_00944); uroporphyrin-III C-methyltransferase: hemX (electrica_04886).
7. Precorrin 2 <=> Sirohydrochlorin. Precorrin 2 + NAD+ <=> Sirohydrochlorin + NADH + H+ (R03947, EC 1.3.1.76). Catalysed by uroporphyrin-III C-methyltransferase / precorrin-2 dehydrogenase / sirohydrochlorin ferrochelatase: cysG_1, cysG_2.
8. Sirohydrochlorin <=> Siroheme. Siroheme + 2 H+ <=> Fe2+ + Sirohydrochlorin (R02864, EC 4.99.1.4). Catalysed by uroporphyrin-III C-methyltransferase / precorrin-2 dehydrogenase / sirohydrochlorin ferrochelatase: cysG_1, cysG_2.

Ubiquinone biosynthesis, O2-independent, prokaryotes, chorismate (+ polyprenyl-PP) => ubiquinol (module M00989, complete in this genome):
1. Chorismate <=> 4-Hydroxybenzoate. Reaction R01302 (ubiC), as in step 1 of module M00117.
2. 4-Hydroxybenzoate + all-trans-Polyprenyl diphosphate <=> 4-Hydroxy-3-polyprenylbenzoate. Reaction R05000 (ubiA), as in step 2 of module M00117.
3. 4-Hydroxy-3-polyprenylbenzoate <=> 2-Polyprenylphenol. Reaction R04985 (ubiD, pad1_1, pad1_2), as in step 3 of module M00117.
4. 2-Polyprenylphenol <=> 2-Polyprenyl-6-hydroxyphenol. 2-Polyprenylphenol + Prephenate + Acceptor <=> 2-Polyprenyl-6-hydroxyphenol + Phenylpyruvate + CO2 + Reduced acceptor (R13439, EC 1.97.1.15). Catalysed by 2-(all-trans-polyprenyl)phenol 6-hydroxylase (prephenate) UbiU: yhbU_1 (electrica_00528); 2-(all-trans-polyprenyl)phenol 6-hydroxylase (prephenate) UbiV: electrica_00527.
5. 2-Polyprenyl-6-hydroxyphenol <=> 2-Polyprenyl-6-methoxyphenol. Reaction R08769 (ubiG_1), as in step 5 of module M00117.
6. 2-Polyprenyl-6-methoxyphenol <=> 2-Methoxy-6-all-trans-polyprenyl-1,4-benzoquinol. 2-Polyprenyl-6-methoxyphenol + Prephenate + Acceptor <=> 2-Methoxy-6-all-trans-polyprenyl-1,4-benzoquinol + Phenylpyruvate + CO2 + Reduced acceptor (R13440, EC 1.97.1.15). Catalysed by 2-(all-trans-polyprenyl)phenol 6-hydroxylase (prephenate) UbiU: yhbU_1; 2-(all-trans-polyprenyl)phenol 6-hydroxylase (prephenate) UbiV: electrica_00527.
7. 2-Methoxy-6-all-trans-polyprenyl-1,4-benzoquinol <=> 5-Methoxy-2-methyl-3-(all-trans-polyprenyl)benzene-1,4-diol. Reaction R09737 (ubiE), as in step 7 of module M00117.
8. 5-Methoxy-2-methyl-3-(all-trans-polyprenyl)benzene-1,4-diol <=> 3-Demethylubiquinol. 5-Methoxy-2-methyl-3-(all-trans-polyprenyl)benzene-1,4-diol + Prephenate + Acceptor <=> 3-Demethylubiquinol + Phenylpyruvate + CO2 + Reduced acceptor (R13441, EC 1.97.1.15). Catalysed by 2-(all-trans-polyprenyl)phenol 6-hydroxylase (prephenate) UbiU: yhbU_1; 2-(all-trans-polyprenyl)phenol 6-hydroxylase (prephenate) UbiV: electrica_00527.
9. 3-Demethylubiquinol <=> Ubiquinol. Reaction R12657 (ubiG_1), as in step 9 of module M00117.

Shikimate pathway, phosphoenolpyruvate + erythrose-4P => chorismate (module M00022, complete in this genome):
1. Phosphoenolpyruvate + D-Erythrose 4-phosphate <=> 2-Dehydro-3-deoxy-D-arabino-heptonate 7-phosphate. Phosphoenolpyruvate + D-Erythrose 4-phosphate + H2O <=> 2-Dehydro-3-deoxy-D-arabino-heptonate 7-phosphate + Orthophosphate (R01826, EC 2.5.1.54). Catalysed by 3-deoxy-7-phosphoheptulonate synthase: aroF (electrica_01163), aroG_1 (electrica_02105), aroG_2 (electrica_03573).
2. 2-Dehydro-3-deoxy-D-arabino-heptonate 7-phosphate <=> 3-Dehydroquinate. 2-Dehydro-3-deoxy-D-arabino-heptonate 7-phosphate <=> 3-Dehydroquinate + Orthophosphate (R03083, EC 4.2.3.4). Catalysed by 3-dehydroquinate synthase: aroB (electrica_00343).
3. 3-Dehydroquinate <=> 3-Dehydroshikimate. 3-Dehydroquinate <=> 3-Dehydroshikimate + H2O (R03084, EC 4.2.1.10). Catalysed by 3-dehydroquinate dehydratase I: aroD (electrica_04262); 3-dehydroquinate dehydratase II: aroQ (electrica_00441).
4. 3-Dehydroshikimate <=> Shikimate. Shikimate + NADP+ <=> 3-Dehydroshikimate + NADPH + H+ (R02413, EC 1.1.1.25). Catalysed by shikimate dehydrogenase: aroE_1 (electrica_00424), electrica_04786.
5. Shikimate <=> Shikimate 3-phosphate. ATP + Shikimate <=> ADP + Shikimate 3-phosphate (R02412, EC 2.7.1.71). Catalysed by shikimate kinase: aroK (electrica_00342), aroL (electrica_03999).
6. Shikimate 3-phosphate <=> 5-O-(1-Carboxyvinyl)-3-phosphoshikimate. Phosphoenolpyruvate + Shikimate 3-phosphate <=> Orthophosphate + 5-O-(1-Carboxyvinyl)-3-phosphoshikimate (R03460, EC 2.5.1.19). Catalysed by 3-phosphoshikimate 1-carboxyvinyltransferase: aroA (electrica_03375).
7. 5-O-(1-Carboxyvinyl)-3-phosphoshikimate <=> Chorismate. 5-O-(1-Carboxyvinyl)-3-phosphoshikimate <=> Chorismate + Orthophosphate (R01714, EC 4.2.3.5). Catalysed by chorismate synthase: aroC (electrica_01421).

Tryptophan biosynthesis, chorismate => tryptophan (module M00023, complete in this genome):
1. Chorismate <=> Anthranilate. Chorismate + Ammonia <=> Anthranilate + Pyruvate + H2O (R00985, EC 4.1.3.27). Catalysed by anthranilate synthase component I: trpE (electrica_02966); anthranilate synthase/phosphoribosyltransferase: trpD (electrica_02967). Alternatively: Chorismate + L-Glutamine <=> Anthranilate + Pyruvate + L-Glutamate (R00986, EC 4.1.3.27). Catalysed by anthranilate synthase component I: trpE; anthranilate synthase/phosphoribosyltransferase: trpD.
2. Anthranilate <=> N-(5-Phospho-D-ribosyl)anthranilate. N-(5-Phospho-D-ribosyl)anthranilate + Diphosphate <=> Anthranilate + 5-Phospho-alpha-D-ribose 1-diphosphate (R01073, EC 2.4.2.18). Catalysed by anthranilate synthase/phosphoribosyltransferase: trpD.
3. N-(5-Phospho-D-ribosyl)anthranilate <=> 1-(2-Carboxyphenylamino)-1-deoxy-D-ribulose 5-phosphate (R03509, EC 5.3.1.24). Catalysed by indole-3-glycerol phosphate synthase / phosphoribosylanthranilate isomerase: trpC (electrica_02968).
4. 1-(2-Carboxyphenylamino)-1-deoxy-D-ribulose 5-phosphate <=> Indoleglycerol phosphate. 1-(2-Carboxyphenylamino)-1-deoxy-D-ribulose 5-phosphate <=> Indoleglycerol phosphate + CO2 + H2O (R03508, EC 4.1.1.48). Catalysed by indole-3-glycerol phosphate synthase / phosphoribosylanthranilate isomerase: trpC.
5. Indoleglycerol phosphate <=> L-Tryptophan. L-Serine + Indoleglycerol phosphate <=> L-Tryptophan + D-Glyceraldehyde 3-phosphate + H2O (R02722, EC 4.2.1.20). Catalysed by tryptophan synthase alpha chain: trpA (electrica_02970); tryptophan synthase beta chain: trpB (electrica_02969).

Glyoxylate cycle (module M00012, complete in this genome):
1. Acetyl-CoA + Oxaloacetate <=> Citrate. Citrate + CoA <=> Acetyl-CoA + H2O + Oxaloacetate (R00351, EC 2.3.3.1). Catalysed by citrate synthase: gltA_1 (electrica_03601), gltA_2 (electrica_03803).
2. Citrate <=> cis-Aconitate. Citrate <=> cis-Aconitate + H2O (R01325, EC 4.2.1.3). Catalysed by aconitate hydratase 2 / 2-methylisocitrate dehydratase: acnB_2 (electrica_04215); aconitate hydratase A / 2-methylisocitrate dehydratase: acnA (electrica_02938).
3. cis-Aconitate <=> Isocitrate. Isocitrate <=> cis-Aconitate + H2O (R01900, EC 4.2.1.3). Catalysed by aconitate hydratase 2 / 2-methylisocitrate dehydratase: acnB_2; aconitate hydratase A / 2-methylisocitrate dehydratase: acnA.
4. Isocitrate <=> Glyoxylate. Isocitrate <=> Succinate + Glyoxylate (R00479, EC 4.1.3.1). Catalysed by isocitrate/methylisocitrate lyase: aceA (electrica_04792).
5. Acetyl-CoA + Glyoxylate <=> (S)-Malate. (S)-Malate + CoA <=> Acetyl-CoA + H2O + Glyoxylate (R00472, EC 2.3.3.9). Catalysed by malate synthase: aceB (electrica_04793).
6. (S)-Malate <=> Oxaloacetate. (S)-Malate + NAD+ <=> Oxaloacetate + NADH + H+ (R00342, EC 1.1.1.37). Catalysed by malate dehydrogenase: mdh (electrica_00461).

Threonine biosynthesis, aspartate => homoserine => threonine (module M00018, complete in this genome):
1. L-Aspartate <=> 4-Phospho-L-aspartate. ATP + L-Aspartate <=> ADP + 4-Phospho-L-aspartate (R00480, EC 2.7.2.4). Catalysed by aspartate kinase: lysC (electrica_04775); bifunctional aspartokinase / homoserine dehydrogenase 1: thrA (electrica_04322); bifunctional aspartokinase / homoserine dehydrogenase 2: metL (electrica_04949).
2. 4-Phospho-L-aspartate <=> L-Aspartate 4-semialdehyde. L-Aspartate 4-semialdehyde + Orthophosphate + NADP+ <=> 4-Phospho-L-aspartate + NADPH + H+ (R02291, EC 1.2.1.11). Catalysed by aspartate-semialdehyde dehydrogenase: asd (electrica_00300).
3. L-Aspartate 4-semialdehyde <=> L-Homoserine. L-Homoserine + NAD+ <=> L-Aspartate 4-semialdehyde + NADH + H+ (R01773, EC 1.1.1.3). Catalysed by bifunctional aspartokinase / homoserine dehydrogenase 1: thrA; bifunctional aspartokinase / homoserine dehydrogenase 2: metL. Alternatively: L-Homoserine + NADP+ <=> L-Aspartate 4-semialdehyde + NADPH + H+ (R01775, EC 1.1.1.3). Catalysed by bifunctional aspartokinase / homoserine dehydrogenase 1: thrA; bifunctional aspartokinase / homoserine dehydrogenase 2: metL.
4. L-Homoserine <=> O-Phospho-L-homoserine. ATP + L-Homoserine <=> ADP + O-Phospho-L-homoserine (R01771, EC 2.7.1.39). Catalysed by homoserine kinase: thrB (electrica_04321).
5. O-Phospho-L-homoserine <=> L-Threonine. O-Phospho-L-homoserine + H2O <=> L-Threonine + Orthophosphate (R01466, EC 4.2.3.1). Catalysed by threonine synthase: thrC (electrica_04320).

Pantothenate biosynthesis, valine/L-aspartate => pantothenate (module M00119, complete in this genome):
1. L-Valine <=> 3-Methyl-2-oxobutanoic acid. Reaction R01214 (ilvE), as in step 5 of module M00019.
2. 3-Methyl-2-oxobutanoic acid <=> 2-Dehydropantoate. 5,10-Methylenetetrahydrofolate + 3-Methyl-2-oxobutanoic acid + H2O <=> Tetrahydrofolate + 2-Dehydropantoate (R01226, EC 2.1.2.11). Catalysed by 3-methyl-2-oxobutanoate hydroxymethyltransferase: panB (electrica_04192).
3. 2-Dehydropantoate <=> (R)-Pantoate. (R)-Pantoate + NADP+ <=> 2-Dehydropantoate + NADPH + H+ (R02472, EC 1.1.1.169). Catalysed by 2-dehydropantoate 2-reductase: electrica_02723, panE (electrica_03943).
4. New starting compound: L-Aspartate <=> beta-Alanine. L-Aspartate <=> beta-Alanine + CO2 (R00489, EC 4.1.1.11). Catalysed by aspartate 1-decarboxylase: panD (electrica_04194).
5. (R)-Pantoate + beta-Alanine <=> Pantothenate. ATP + (R)-Pantoate + beta-Alanine <=> AMP + Diphosphate + Pantothenate (R02473, EC 6.3.2.1). Catalysed by pantoate--beta-alanine ligase: panC (electrica_04193).

Leucine biosynthesis, 2-oxoisovalerate => 2-oxoisocaproate (module M00432, complete in this genome):
1. 3-Methyl-2-oxobutanoic acid + Acetyl-CoA <=> alpha-Isopropylmalate. alpha-Isopropylmalate + CoA <=> Acetyl-CoA + 3-Methyl-2-oxobutanoic acid + H2O (R01213, EC 2.3.3.13). Catalysed by 2-isopropylmalate synthase: leuA_1 (electrica_01034), leuA_3 (electrica_04258).
2. alpha-Isopropylmalate <=> (2R,3S)-3-Isopropylmalate. alpha-Isopropylmalate <=> 2-Isopropylmaleate + H2O (R03968, EC 4.2.1.33). Catalysed by 3-isopropylmalate/(R)-2-methylmalate dehydratase large subunit: leuC (electrica_04260); 3-isopropylmalate/(R)-2-methylmalate dehydratase small subunit: leuD1 (electrica_04261). Then: (2R,3S)-3-Isopropylmalate <=> 2-Isopropylmaleate + H2O (R04001, EC 4.2.1.33). Catalysed by 3-isopropylmalate/(R)-2-methylmalate dehydratase large subunit: leuC; 3-isopropylmalate/(R)-2-methylmalate dehydratase small subunit: leuD1.
